Vitamin B6 metabolism in Acinetobacter baumannii ATCC 17978
Subsystem of Acinetobacter baumannii ATCC 17978 (ModelSEED/ProjectNotebooks), a genome-scale metabolic model of Acinetobacter baumannii ATCC 17978. It holds 9 reactions and 7 genes.
The model file names no subsystems; reactions are grouped by the subsystem or pathway that their identifiers have in BiGG, VMH, KEGG or MetaCyc, so a group may be only a fragment of its pathway.

1. O-Phospho-4-hydroxy-L-threonine phospho-lyase (adding water) (rxn03446), EC 4.2.3.1
   4-(Phosphonooxy)-threonine + H2O => 4-Hydroxy-L-threonine + Phosphate + H+  (cytosol)
   Genes: peg_252

2. O-Phospho-4-hydroxy-L-threonine:2-oxoglutarate aminotransferase (rxn03445), EC 2.6.1.52
   4-(Phosphonooxy)-threonine + 2-Oxoglutarate <=> L-Glutamate + 2-Oxo-3-hydroxy-4-phosphobutanoate  (cytosol)
   Genes: peg_2720

3. 4-phospho-D-erythronate:NAD+ 2-oxidoreductase (rxn02939), EC 1.1.1.290
   4-Phosphoerythronate + NAD <=> NADH + 2-Oxo-3-hydroxy-4-phosphobutanoate + H+  (cytosol)
   Genes: peg_2741

4. NAD-dependent threonine 4-phosphate dehydrogenase (rxn03951), EC 1.1.1.262
   4-(Phosphonooxy)-threonine + NAD <=> NADH + 2-Amino-3-oxo-4-phosphonooxybutyrate + H+  (cytosol)
   Genes: peg_3110

5. rxn05116
   2-Amino-3-oxo-4-phosphonooxybutyrate + H+ => CO2 + 3-Amino-2-oxopropyl phosphate  (cytosol)
   Genes: none (spontaneous)

6. pyridoxine 5'-phosphate synthase (rxn04070), EC 2.6.99.2
   1-deoxy-D-xylulose5-phosphate + 3-Amino-2-oxopropyl phosphate => Phosphate + Pyridoxine phosphate + 2 H2O + 2 H+  (cytosol)
   Genes: peg_2619

7. Pyridoxine 5-phosphate:oxygen oxidoreductase (deaminating) (rxn00209), EC 1.4.3.5
   Pyridoxine phosphate + O2 => Pyridoxal phosphate + H2O2  (cytosol)
   Genes: peg_3419

8. Pyridoxamine-5'-phosphate:oxygen oxidoreductase (deaminating) (rxn00208), EC 1.4.3.5
   H2O + Pyridoxamine phosphate + O2 => Pyridoxal phosphate + NH3 + H2O2  (cytosol)
   Genes: peg_3419

9. D-erythrose 4-phosphate:NAD+ oxidoreductase (rxn01331), EC 1.2.1.72
   D-Erythrose4-phosphate + H2O + NAD <=> 4-Phosphoerythronate + NADH + 2 H+  (cytosol)
   Genes: peg_1218